1352.8996 (emmamglass/Bacterial_Pathogens_GENRE_Database): Pentose and glucuronate interconversions
Organism: Enterococcus faecium
22 reactions and 28 genes.
The model file names no subsystems; reactions are grouped by the subsystem or pathway that their identifiers have in BiGG, VMH, KEGG or MetaCyc, so a group may be only a fragment of its pathway.
The model names genes by KEGG entries, such as lpl:lp_3556. These are probably homologs, not this organism's own genes.

1. ATP:D-ribulose 5-phosphotransferase (rxn15219_c), EC 2.7.1.16
   alpha-D-Ribulose + ATP <-> ADP + H+ + D-Ribulose5-phosphate  (cytosol)
   Genes: lpl:lp_3556

2. D-mannonate hydro-lyase (rxn03885_c), EC 4.2.1.8
   D-Mannonate -> 2-keto-3-deoxygluconate + H2O  (cytosol)
   Genes: efu:HMPREF0351_11448 or efc:EFAU004_01494

3. 2-Dehydro-3-deoxy-D-gluconate:NAD+ 5-oxidoreductase (rxn01124_c), EC 1.1.1.125, 1.1.1.127
   NAD + 2-keto-3-deoxygluconate <-> 2,5-Diketo-3-deoxy-D-gluconate + NADH + H+  (cytosol)
   Genes: txy:Thexy_2035

4. 5-Dehydro-4-deoxy-D-glucuronate ketol-isomerase (rxn03043_c), EC 5.3.1.17
   5-Dehydro-4-deoxy-D-glucuronate <-> 2,5-Diketo-3-deoxy-D-gluconate  (cytosol)
   Genes: efc:EFAU004_00255

5. D-glucuronate aldose-ketose-isomerase (rxn15213_c), EC 5.3.1.12
   beta-D-Glucuronic acid <-> D-Fructuronate  (cytosol)
   Genes: efc:EFAU004_02548

6. D-Mannonate:NAD+ 5-oxidoreductase (rxn01775_c), EC 1.1.1.57
   D-Mannonate + NAD <-> NADH + H+ + D-Fructuronate  (cytosol)
   Genes: efc:EFAU004_00877

7. D-Altronate Hydro-Lyase (2-Dehydro-3-Deoxy-D-Gluconate-Forming) (rxn01122_c), EC 4.2.1.7
   D-Altronate -> H2O + 2-keto-3-deoxygluconate  (cytosol)
   Genes: efc:EFAU004_02547

8. GALU (rxn38117_c), EC 2.7.7.9
   UTP + Glucose-1-phosphate <-> UDP-glucose + PPi  (cytosol)
   Genes: efc:EFAU004_02021 or efc:EFAU004_02252

9. D-Altronate:NAD+ 3-oxidoreductase (rxn01857_c), EC 1.1.1.58
   NAD + D-Altronate <-> NADH + H+ + D-Tagaturonate  (cytosol)
   Genes: efc:EFAU004_02546

10. D-Galacturonate aldose-ketose-isomerase (rxn15293_c), EC 5.3.1.12
   galacturonate <-> D-Tagaturonate  (cytosol)
   Genes: efc:EFAU004_02548

11. L-Arabinose aldose-ketose-isomerase (rxn15245_c), EC 5.3.1.4
   alpha-L-Arabinose <-> L-Ribulose  (cytosol)
   Genes: efc:EFAU004_02339

12. ATP:L-ribulose 5-phosphotransferase (rxn01763_c), EC 2.7.1.16
   L-Ribulose + ATP <-> L-ribulose-5-phosphate + ADP + H+  (cytosol)
   Genes: lpl:lp_3556

13. Ribulose Phosphate 3 Epimerase (rxn33862_c), EC 5.-.-.-, 5.1.3.1, 5.1.3.22
   L-ribulose-5-phosphate <-> L-Xylulose 5-phosphate  (cytosol)
   Genes: efc:EFAU004_02550 or efc:EFAU004_01268 or ssil:SOLI23_06880

14. L-ribulose-5-phosphate 4-epimerase (rxn04082_c), EC 5.1.3.4
   L-ribulose-5-phosphate <-> D-Xylulose5-phosphate  (cytosol)
   Genes: efc:EFAU004_01267 or efc:EFAU004_02340

15. Xylulokinase (rxn32122_c), EC 2.7.1.17
   ATP + D-Lyxulose <-> ADP + H+ + D-Xylulose5-phosphate  (cytosol)
   Genes: ssus:NJAUSS_1272

16. D-xylose:NADP+ 1-oxidoreductase (rxn15188_c), EC 1.1.1.179
   beta-D-Xylose + NADP <-> D-Xylonolactone + NADPH + H+  (cytosol)
   Genes: pkb:B4V02_20495

17. Pectin pectylhydrolase (rxn15321_c), EC 3.1.1.11
   Pectin + H2O <-> Methanol + Pectate  (cytosol)
   Genes: vba:IMCC26134_12520 or fpf:DCC35_00235 or efc:EFAU004_02536

18. D-Lyxose aldose-ketose-isomerase (rxn15277_c), EC 5.3.1.15
   D-Lyxulose <-> alpha-D-Lyxose  (cytosol)
   Genes: eth:CK496_02130

19. 3-dehydro-L-gulonate-6-phosphate carboxy-lyase (rxn04928_c), EC 4.1.1.85
   3-keto-L-gulonate-6-phosphate + H+ -> CO2 + L-Xylulose 5-phosphate  (cytosol)
   Genes: efc:EFAU004_01269

20. Atp:L-Xylulose 1-Phosphotransferase (rxn01390_c), EC 2.7.1.5
   L-Lyxulose + ATP <-> L-Xylulose 1-phosphate + ADP + H+  (cytosol)
   Genes: efc:EFAU004_00247

21. L-Xylulose 1-Phosphate Glycolaldehyde-Lyase (Glycerone-Phosphate-Forming) (rxn01308_c), EC 4.1.2.19
   L-Xylulose 1-phosphate <-> Glycerone-phosphate + Glycolaldehyde  (cytosol)
   Genes: efc:EFAU004_00249

22. Poly(1,4-alpha-D-galacturonate) galacturonohydrolase (rxn15292_c), EC 3.2.1.15
   H2O -> galacturonate  (cytosol)
   Genes: agi:FSB73_14370 or vba:IMCC26134_12420